One subsystem of SRR9275513.asm1 (Gibbons-Lab/2021_microbiome_course_data), a genome-scale metabolic model of an organism or community that the file does not name: 4 reactions and 2 genes.
The model file names no subsystems; reactions are grouped by the subsystem or pathway that their identifiers have in BiGG, VMH, KEGG or MetaCyc, so a group may be only a fragment of its pathway.

- H2O + Xylan (4 backbone units, 1 glcur side chain) <=> D-Glucuronate + Xylotetraose in the cytosol. Alpha-glucuronidase, de-branching xylan, no gene assigned. MetaNetX MNXR100232.
- 3 H2O + Xylotetraose <=> 4 D-Xylose in the cytosol. Exo-xylosidase, encoded by k141_140_5 or k141_140_9. MetaNetX MNXR105258.
- 2 H2O + Xylotriose <=> 3 D-Xylose in the cytosol. Exo-xylosidase, encoded by k141_140_5 or k141_140_9. MetaNetX MNXR105259.
- H2O + Xylobiose <=> 2 D-Xylose in the cytosol. Exo-xylosidase, encoded by k141_140_5 or k141_140_9. MetaNetX MNXR105260.

Subsystem: Xylan Metabolism